One subsystem of AGORA2 Escherichia coli KTE76, a genome-scale metabolic model of Escherichia coli KTE76, version 2.01: 9 reactions and 11 genes.

1. Ferrochelatase, Cytosol
   Fe2+ + Protoporphyrin => 2 proton + Protoheme  (cytosol)
   Genes: A1UO_RS22360
   MetaNetX MNXR70157

2. Heme O synthase, EC 2.5.1.-
   Farnesyl diphosphate + Water + Protoheme => Heme O + Diphosphate  (cytosol)
   Genes: A1UO_RS22595
   MetaNetX MNXR83103

3. glutamate-1-semialdehyde aminotransferase, EC 5.4.3.8
   L-Glutamate 1-semialdehyde <=> 5-Amino-4-oxopentanoate  (cytosol)
   Genes: A1UO_RS00250
   MetaNetX MNXR2422

4. Porphobilinogen Synthase, EC 4.2.1.24
   2 5-Amino-4-oxopentanoate => 2 Water + proton + Porphobilinogen  (cytosol)
   Genes: A1UO_RS22875
   Rhea 24067; KEGG R00036; MetaNetX MNXR103095

5. Hydroxymethylbilane Synthase, EC 2.5.1.61, 4.3.1.8
   Water + 4 Porphobilinogen => Hydroxymethylbilane + 4 Ammonium  (cytosol)
   Genes: A1UO_RS04850
   Rhea 13188; KEGG R00084; MetaNetX MNXR100658

6. Uroporphyrinogen-Iii Synthase, EC 4.2.1.75
   Hydroxymethylbilane => Water + Uroporphyrinogen III  (cytosol)
   Genes: (WP_001551970.1 or A1UO_RS04855) or (A1UO_RS23030 or WP_001550689.1)
   KEGG R03165; MetaNetX MNXR105139

7. Uroporphyrinogen Decarboxylase (Uroporphyrinogen Iii), EC 4.1.1.37
   4 proton + Uroporphyrinogen III => 4 Carbon dioxide + Coproporphyrinogen III  (cytosol)
   Genes: A1UO_RS03740
   KEGG R03197; MetaNetX MNXR105140

8. Coproporphyrinogen Oxidase (O2 Required), EC 1.3.3.3
   Coproporphyrinogen III + 2 proton + O2 => 2 Carbon dioxide + 2 Water + Protoporphyrinogen IX  (cytosol)
   Genes: A1UO_RS12195
   Rhea 18260; KEGG R03220; MetaNetX MNXR96880

9. uroporphyrinogen decarboxylase (uroporphyrinogen I), EC 4.1.1.37
   UroporphyrinogenI + 4 proton => 4 Carbon dioxide + Coproporphyrinogen I  (cytosol)
   Genes: A1UO_RS03740
   MetaNetX MNXR5289

Subsystem: Heme synthesis